3,8-divinyl-chlorophyllide a biosynthesis I (aerobic, light-dependent) in an organism or community that the file does not name
Subsystem of output_orthofinder_from_IAI1 (PaulineGHG/aucomana), a genome-scale metabolic model of an organism or community that the file does not name. It holds 3 reactions and 3 genes.

- uroporphyrinogen-III + 4 H+ -> coproporphyrinogen III + 4 CO2 in the cytosol. uroporphyrinogen decarboxylase, encoded by c4954.
- coproporphyrinogen III + 2 H+ + dioxygen -> protoporphyrinogen IX + 2 CO2 + 2 H2O in the cytosol. coproporphyrinogen III oxidase, encoded by c2970.
- protoporphyrinogen IX + 3 dioxygen -> protoporphyrin IX + 3 hydrogen peroxide in the cytosol. protoporphyrin oxidase, flavoprotein, encoded by c4797.

Genes: c4797, c2970, c4954